One subsystem of ModelinRefCondition_db4p (SystemsBioinformatics/cbmpy), a genome-scale metabolic model of an organism or community that the file does not name: 19 reactions.
The model file names no subsystems; reactions are grouped by the subsystem or pathway that their identifiers have in BiGG, VMH, KEGG or MetaCyc, so a group may be only a fragment of its pathway.

1. tyrosine transaminase, EC 2.6.1.1, 2.6.1.5, 2.6.1.57
   2-Oxoglutarate + L-Tyrosine ⇌ 3-(4-Hydroxyphenyl)pyruvate + L-Glutamate  (cytosol)

2. phenylalanine transaminase, EC 2.6.1.1, 2.6.1.5, 2.6.1.57
   2-Oxoglutarate + L-Phenylalanine ⇌ L-Glutamate + Phenylpyruvate  (cytosol)

3. shikimate kinase, EC 2.7.1.71
   ATP + Shikimate → ADP + H+ + Shikimate 5-phosphate  (cytosol)

4. chorismate synthase, EC 4.2.3.5
   5-O-(1-Carboxyvinyl)-3-phosphoshikimate → Phosphate + chorismate  (cytosol)

5. anthranilate synthase, EC 4.1.3.27
   L-Glutamine + chorismate → H+ + L-Glutamate + Pyruvate + Anthranilate  (cytosol)

6. anthranilate phosphoribosyltransferase, EC 2.4.2.18
   5-Phospho-alpha-D-ribose 1-diphosphate + Anthranilate → Diphosphate + N-(5-Phospho-D-ribosyl)anthranilate  (cytosol)

7. phosphoribosylanthranilate isomerase (irreversible), EC 5.3.1.24
   N-(5-Phospho-D-ribosyl)anthranilate → 1-(2-Carboxyphenylamino)-1-deoxy-D-ribulose 5-phosphate  (cytosol)

8. indole-3-glycerol-phosphate synthase, EC 4.1.1.48
   H+ + 1-(2-Carboxyphenylamino)-1-deoxy-D-ribulose 5-phosphate → CO2 + H2O + C'-(3-Indolyl)-glycerol 3-phosphate  (cytosol)

9. Tryptophan synthase (indoleglycerol phosphate), EC 4.1.2.8, 4.2.1.20
   C'-(3-Indolyl)-glycerol 3-phosphate → Glyceraldehyde 3-phosphate + Indole  (cytosol)

10. Tryptophan synthase (indole), EC 4.2.1.122, 4.2.1.20
   Indole + L-Serine ⇌ L-Tryptophan + H2O  (cytosol)

11. tryptophan synthase (indoleglycerol phosphate), EC 4.2.1.20
   L-Serine + C'-(3-Indolyl)-glycerol 3-phosphate → H2O + Glyceraldehyde 3-phosphate + L-Tryptophan  (cytosol)

12. chorismate mutase, EC 5.4.99.5
   chorismate → Prephenate  (cytosol)

13. prephenate dehydratase, EC 4.2.1.51, 4.2.1.91
   H+ + Prephenate → CO2 + H2O + Phenylpyruvate  (cytosol)

14. prephenate dehydrogenase, EC 1.3.1.12
   NAD+ + Prephenate → NADH + 3-(4-Hydroxyphenyl)pyruvate + CO2  (cytosol)

15. amidase, EC 3.5.1.4
   H2O + Indole-3-acetamide → Ammonium + Indole-3-acetate  (cytosol)

16. amidase, EC 3.5.1.11, 3.5.1.4
   H2O + 2-Phenylacetamide → Ammonium + Phenylacetic acid  (cytosol)

17. 3-deoxy-D-arabino-heptulosonate 7-phosphate synthetase, EC 2.5.1.54
   H2O + D-Erythrose 4-phosphate + Phosphoenolpyruvate → Phosphate + 2-Dehydro-3-deoxy-D-arabino-heptonate 7-phosphate  (cytosol)

18. 3-dehydroquinate synthase, EC 4.2.3.4
   2-Dehydro-3-deoxy-D-arabino-heptonate 7-phosphate → Phosphate + 3-Dehydroquinate  (cytosol)

19. 3-dehydroquinate dehydratase, irreversible, EC 4.2.1.10
   3-Dehydroquinate → H2O + 3-Dehydroshikimate  (cytosol)

Subsystem: Tyrosine, Tryptophan, and Phenylalanine Metabolism